One subsystem of SRR9274703.asm1 (Gibbons-Lab/2021_microbiome_course_data), a genome-scale metabolic model of an organism or community that the file does not name: 40 reactions and 9 genes.
The model file names no subsystems; reactions are grouped by the subsystem or pathway that their identifiers have in BiGG, VMH, KEGG or MetaCyc, so a group may be only a fragment of its pathway.

reaction | equation | compartment | EC | gene rule | PMID
2 5 diketo D gluconate transport via diffusion  extracellular to periplasm | 2,5-diketo-D-gluconate [extracellular space] <-> 2,5-diketo-D-gluconate [periplasm] | several | - | - | -
Ketogluconate transport via diffusion  extracellular to periplasm | 2-Dehydro-D-gluconate [extracellular space] <-> 2-Dehydro-D-gluconate [periplasm] | several | - | - | -
3-methylbutanoic acid transport via diffusion (extracellular to periplasm) | 3-Methylbutanoic acid [extracellular space] <-> 3-Methylbutanoic acid [periplasm] | several | - | - | -
4 Oxopentanoate transport via diffusion | 4 Oxopentanoate [extracellular space] <-> 4 Oxopentanoate [periplasm] | several | - | - | -
Ampicilin transport  extracellular | Ampicillin [extracellular space] <-> Ampicillin [periplasm] | several | - | - | -
L Carnosine transport via diffusion  extracellular to periplasm | L-Carnosine [extracellular space] <-> L-Carnosine [periplasm] | several | - | - | -
Chloramphenicol transport via TolC system | Chloramphenicol [periplasm] + H+ [periplasm] -> Chloramphenicol [extracellular space] + H+ [cytosol] | several | - | k141_109_19 or (k141_42_95 and k141_76_51) or (k141_124_20 and k141_42_95 and k141_76_50) | -
Co transport via diffusion (extracellular to periplasm) | Carbon monoxide [extracellular space] <-> Carbon monoxide [periplasm] | several | - | none (spontaneous) | -
Doxorubicin transport via TolC system | Doxorubicin [periplasm] + H+ [periplasm] -> Doxorubicin [extracellular space] + H+ [cytosol] | several | - | k141_42_95 and k141_76_51 | -
Ferric-dicitrate transport via ton system (extracellular) | Fe(III)dicitrate [extracellular space] + H+ [periplasm] -> Fe(III)dicitrate [periplasm] + H+ [cytosol] | several | - | k141_130_26 | -
Fe-enterobactin transport via ton system (extracellular) | Fe-enterobactin [extracellular space] + H+ [periplasm] -> Fe-enterobactin [periplasm] + H+ [cytosol] | several | - | k141_62_134 | -
Fusidic acid transport via TolC system | Fusidic acid [periplasm] + H+ [periplasm] -> Fusidic acid [extracellular space] + H+ [cytosol] | several | - | k141_42_95 and k141_76_51 | -
Bicarbonate transport via diffusion (extracellular to periplasm) | Bicarbonate [extracellular space] <-> Bicarbonate [periplasm] | several | - | - | -
Heptanoate transport via diffusion  extracellular to periplasm | Heptanoate [extracellular space] -> Heptanoate [periplasm] | several | - | - | -
Maltohexaose transport via diffusion (extracellular to periplasm) irreversible | Maltohexaose [extracellular space] -> Maltohexaose [periplasm] | several | - | - | -
MaltoseMaltotriose transport via diffusion (extracellular to periplasm) irreversible | Maltose [extracellular space] -> Maltose [periplasm] | several | - | - | -
1-O-methyl-Beta-D-glucuronate via diffusion (extracellular) | 1-O-methyl-Beta-D-glucuronate [extracellular space] <-> 1-O-methyl-Beta-D-glucuronate [periplasm] | several | - | - | -
M xylene  outer membrane porin transport | M-Xylene [extracellular space] <-> M-Xylene [periplasm] | several | - | - | -
Nitrogen exchange, diffusion (extra-organism to periplasm) | Nitrogen [extracellular space] <-> Nitrogen [periplasm] | several | - | - | -
7 Phenylheptanoic acid transport via diffusion  extracellular to periplasm | 7 Phenylheptanoic acid [extracellular space] -> 7 Phenylheptanoic acid [periplasm] | several | - | - | -
6 Phenylhexanoic transport via diffusion  extracellular to periplasm | 6 Phenylhexanoic acid [extracellular space] -> 6 Phenylhexanoic acid [periplasm] | several | - | - | -
8 Phenyloctanoic acid transport via diffusion  extracellular to periplasm | 8 Phenyloctanoic acid [extracellular space] -> 8 Phenyloctanoic acid [periplasm] | several | - | - | -
5 Phenylvaleric acid transport via diffusion  extracellular to periplasm | 5 phenylvaleric acid [extracellular space] -> 5 phenylvaleric acid [periplasm] | several | - | - | -
Pentanoate transport via diffusion (extracellular to periplasm) | Pentanoate [extracellular space] <-> Pentanoate [periplasm] | several | - | - | -
P xylene  outer membrane porin transport | P-methyltoluene [extracellular space] <-> P-methyltoluene [periplasm] | several | - | - | -
R 3 Hydroxy acid transport diffusion C50  extracellular to periplasm | 3 Hydroxypentanoic acid [periplasm] <-> 3 Hydroxypentanoic acid [extracellular space] | several | - | - | -
R 3 Hydroxy acid transport diffusion C70  extracellular to periplasm | 3 hydroxyheptanoic acid [periplasm] <-> 3 hydroxyheptanoic acid [extracellular space] | several | - | - | -
R 3 Hydroxyphenyl acid transport diffusion C50  extracellularperiplasm | 3 Hydroxy 5 phenylpentanoic acic [periplasm] <-> 3 Hydroxy 5 phenylpentanoic acic [extracellular space] | several | - | - | -
R 3 Hydroxyphenyl acid transport diffusion C60  extracellularperiplasm | 3 Hydroxy 6 phenylhexanoic acid [periplasm] <-> 3 Hydroxy 6 phenylhexanoic acid [extracellular space] | several | - | - | -
R 3 Hydroxyphenyl acid transport diffusion C70  extracellularperiplasm | 3 Hydroxy 7 phenylheptanoic acid [periplasm] <-> 3 Hydroxy 7 phenylheptanoic acid [extracellular space] | several | - | - | -
R 3 Hydroxyphenyl acid transport diffusion C80  extracellularperiplasm | 3 Hydroxy 8 phenyloctanoic acid [periplasm] <-> 3 Hydroxy 8 phenyloctanoic acid [extracellular space] | several | - | - | -
Salmochelin S4 Fe III transport via ton system extracellular | H+ [periplasm] + Salmochelin-S4-Fe-III [extracellular space] -> H+ [cytosol] + Salmochelin-S4-Fe-III [periplasm] | several | - | k141_130_26 or k141_135_26 | -
Siroheme ton dependend transport system  extracellular to periplasm | H+ [periplasm] + Siroheme [extracellular space] -> H+ [cytosol] + Siroheme [periplasm] | several | - | k141_121_63 | -
Trinitrotoluene transport via diffusion  extracellular to periplasm  irreversible | 2 4 6 Trinitrotoluene [extracellular space] -> 2 4 6 Trinitrotoluene [periplasm] | several | - | - | -
Toluene  outer membrane porin transport | Toluene [extracellular space] <-> Toluene [periplasm] | several | - | - | -
Tetracycline transport via TolC system | H+ [periplasm] + Tetracycline [periplasm] -> H+ [cytosol] + Tetracycline [extracellular space] | several | - | k141_109_19 or (k141_42_95 and k141_76_51) or (k141_124_20 and k141_42_95 and k141_76_50) | -
Novobiocin transport via diffusion (extracellular to periplasm) | Novobiocin [extracellular space] <-> Novobiocin [periplasm] | several | - | none (spontaneous) | -
Novobiocin transport via TolC system | H+ [periplasm] + Novobiocin [periplasm] -> H+ [cytosol] + Novobiocin [extracellular space] | several | - | k141_42_95 and k141_76_51 | -
Protoheme transport irreversible out via diffusion (periplasm to extracellular) | Protoheme [periplasm] -> Protoheme [extracellular space] | several | - | - | -
Heme ton dependend transport system  extracellular to periplasm | H+ [periplasm] + Protoheme [extracellular space] -> H+ [cytosol] + Protoheme [periplasm] | several | - | k141_121_63 | -

Subsystem: Transport, Outer Membrane